Transport, Outer Membrane Porin in Cloacibacterium normanense DSM 15886
Subsystem of EMBL GEMs Cloacibacterium normanense DSM 15886, a genome-scale metabolic model of Cloacibacterium normanense DSM 15886. It holds 66 reactions and 3 genes.
The model file names no subsystems; reactions are grouped by the subsystem or pathway that their identifiers have in BiGG, VMH, KEGG or MetaCyc, so a group may be only a fragment of its pathway.

1. LalaDgluMdap (tripeptide) transport via diffusion (extracellular to periplasm)
   L-alanine-D-glutamate-meso-2,6-diaminoheptanedioate [extracellular space] ⇌ L-alanine-D-glutamate-meso-2,6-diaminoheptanedioate [periplasm]

2. 4-hydroxy-benzyl alcohol transport via diffusion (extracellular to periplasm)
   4-Hydroxy-benzyl alcohol [extracellular space] ⇌ 4-Hydroxy-benzyl alcohol [periplasm]
   Genes: EB819_RS02585 [WP_069797658_1] or EB819_RS06885 [WP_069798058_1]

3. LalaDgluMdapDala (pentapeptide) transport via diffusion (extracellular to periplasm)
   L-alanine-D-glutamate-meso-2,6-diaminoheptanedioate-D-alanine [extracellular space] ⇌ L-alanine-D-glutamate-meso-2,6-diaminoheptanedioate-D-alanine [periplasm]

4. Acetate transport via diffusion (extracellular to periplasm)
   Acetate [extracellular space] ⇌ Acetate [periplasm]
   Genes: EB819_RS02585 [WP_069797658_1] or EB819_RS06885 [WP_069798058_1]

5. Agmatine transport via diffusion (extracellular to periplasm)
   Agmatine [extracellular space] ⇌ Agmatine [periplasm]

6. Alpha-ketoglutarate transport via diffusion (extracellular to periplasm)
   2-Oxoglutarate [extracellular space] ⇌ 2-Oxoglutarate [periplasm]

7. GlcNAc-anhMurNAc transport via diffusion (extracellular to periplasm)
   N-Acetyl-D-glucosamine(anhydrous)N-Acetylmuramic acid [extracellular space] ⇌ N-Acetyl-D-glucosamine(anhydrous)N-Acetylmuramic acid [periplasm]

8. L-asparagine transport via diffusion (extracellular to periplasm)
   L-Asparagine [extracellular space] ⇌ L-Asparagine [periplasm]

9. Arsenite transport via diffusion (extracellular to periplasm)
   Arsenite [extracellular space] ⇌ Arsenite [periplasm]

10. Butyrate transport via diffusion (extracellular to periplasm)
   Butyrate (n-C4:0) [extracellular space] ⇌ Butyrate (n-C4:0) [periplasm]
   Genes: EB819_RS02585 [WP_069797658_1] or EB819_RS06885 [WP_069798058_1]

11. Calcium (Ca+2) transport via diffusion (extracellular to periplasm), EC 3.6.3.8
   Calcium [extracellular space] ⇌ Calcium [periplasm]
   Genes: EB819_RS02585 [WP_069797658_1] or EB819_RS06885 [WP_069798058_1]

12. Cadmium (Cd+2) transport via diffusion (extracellular to periplasm)
   Cadmium [extracellular space] ⇌ Cadmium [periplasm]
   Genes: EB819_RS02585 [WP_069797658_1] or EB819_RS06885 [WP_069798058_1]

13. Chloride (Cl-1) transport via diffusion (extracellular to periplasm)
   Chloride [extracellular space] ⇌ Chloride [periplasm]
   Genes: EB819_RS02585 [WP_069797658_1] or EB819_RS06885 [WP_069798058_1]

14. CO2 transport via diffusion (extracellular to periplasm)
   CO2 [extracellular space] ⇌ CO2 [periplasm]
   Genes: EB819_RS02585 [WP_069797658_1] or EB819_RS06885 [WP_069798058_1]

15. Cobalt (Co+2) transport via diffusion (extracellular to periplasm)
   Co2+ [extracellular space] ⇌ Co2+ [periplasm]
   Genes: EB819_RS02585 [WP_069797658_1] or EB819_RS06885 [WP_069798058_1]

16. Copper (Cu+2) transport via diffusion (extracellular to periplasm)
   Cu2+ [extracellular space] ⇌ Cu2+ [periplasm]
   Genes: EB819_RS02585 [WP_069797658_1] or EB819_RS06885 [WP_069798058_1]

17. Copper (Cu+1) transport via diffusion (extracellular to periplasm)
   Cu+ [extracellular space] ⇌ Cu+ [periplasm]
   Genes: EB819_RS02585 [WP_069797658_1] or EB819_RS06885 [WP_069798058_1]

18. D-Alanine transport via diffusion (extracellular to periplasm)
   D-Alanine [extracellular space] ⇌ D-Alanine [periplasm]

19. DAMP transport via diffusion (extracellular to periplasm)
   DAMP [extracellular space] ⇌ DAMP [periplasm]

20. DCMP transport via diffusion (extracellular to periplasm)
   DCMP [extracellular space] ⇌ DCMP [periplasm]

21. DGMP transport via diffusion (extracellular to periplasm)
   DGMP [extracellular space] ⇌ DGMP [periplasm]

22. DIMP transport via diffusion (extracellular to periplasm)
   DIMP [extracellular space] ⇌ DIMP [periplasm]

23. DUMP transport via diffusion (extracellular to periplasm)
   DUMP [extracellular space] ⇌ DUMP [periplasm]

24. Ethanol transport via diffusion (extracellular to periplasm)
   Ethanol [extracellular space] ⇌ Ethanol [periplasm]
   Genes: EB819_RS02585 [WP_069797658_1] or EB819_RS06885 [WP_069798058_1]

25. Iron (II) transport via diffusion (extracellular to periplasm)
   Fe2+ [extracellular space] ⇌ Fe2+ [periplasm]
   Genes: EB819_RS02585 [WP_069797658_1] or EB819_RS06885 [WP_069798058_1]

26. Iron (III) transport via diffusion (extracellular to periplasm)
   Fe3+ [extracellular space] ⇌ Fe3+ [periplasm]
   Genes: EB819_RS02585 [WP_069797658_1] or EB819_RS06885 [WP_069798058_1]

27. Formate transport via diffusion (extracellular to periplasm)
   Formate [extracellular space] ⇌ Formate [periplasm]
   Genes: EB819_RS02585 [WP_069797658_1] or EB819_RS06885 [WP_069798058_1]

28. Glycero-3-phosphoethanolamine transport via diffusion (extracellular to periplasm)
   Sn-Glycero-3-phosphoethanolamine [extracellular space] ⇌ Sn-Glycero-3-phosphoethanolamine [periplasm]

29. D-galactose transport via diffusion (extracellular to periplasm)
   D-Galactose [extracellular space] ⇌ D-Galactose [periplasm]

30. Glucose transport via diffusion (extracellular to periplasm)
   D-Glucose [extracellular space] ⇌ D-Glucose [periplasm]

31. D-glucuronat transport via diffusion (extracellular to periplasm)
   D-Glucuronate [extracellular space] ⇌ D-Glucuronate [periplasm]
   Genes: EB819_RS02585 [WP_069797658_1] or EB819_RS06885 [WP_069798058_1]

32. L-glutamine transport via diffusion (extracellular to periplasm)
   L-Glutamine [extracellular space] ⇌ L-Glutamine [periplasm]

33. Glycerol transport via diffusion (extracellular to periplasm)
   Glycerol [extracellular space] ⇌ Glycerol [periplasm]
   Genes: EB819_RS02585 [WP_069797658_1] or EB819_RS06885 [WP_069798058_1]

34. GMP transport via diffusion (extracellular to periplasm)
   GMP [extracellular space] ⇌ GMP [periplasm]

35. Glutathione transport via diffusion (extracellular to periplasm)
   Reduced glutathione [extracellular space] ⇌ Reduced glutathione [periplasm]

36. H2O transport via diffusion (extracellular to periplasm)
   H2O [extracellular space] ⇌ H2O [periplasm]
   Genes: EB819_RS02585 [WP_069797658_1] or EB819_RS06885 [WP_069798058_1] or EB819_RS00040 [WP_069800969_1] (can also be spontaneous)

37. H2s transport via diffusion (extracellular to periplasm)
   Hydrogen sulfide [extracellular space] ⇌ Hydrogen sulfide [periplasm]

38. Hydrogen transport via diffusion (extracellular to periplasm)
   H2 [extracellular space] ⇌ H2 [periplasm]
   Genes: EB819_RS02585 [WP_069797658_1] or EB819_RS06885 [WP_069798058_1]

39. Proton transport via diffusion (extracellular to periplasm)
   H+ [extracellular space] ⇌ H+ [periplasm]
   Genes: EB819_RS02585 [WP_069797658_1] or EB819_RS06885 [WP_069798058_1]

40. Hypoxanthine transport via diffusion (extracellular to periplasm)
   Hypoxanthine [extracellular space] ⇌ Hypoxanthine [periplasm]
   Genes: EB819_RS02585 [WP_069797658_1] or EB819_RS06885 [WP_069798058_1]

41. L-isoleucine transport via diffusion (extracellular to periplasm)
   L-Isoleucine [extracellular space] ⇌ L-Isoleucine [periplasm]
   Genes: EB819_RS02585 [WP_069797658_1] or EB819_RS06885 [WP_069798058_1]

42. Potassium transport via diffusion (extracellular to periplasm)
   Potassium [extracellular space] ⇌ Potassium [periplasm]
   Genes: EB819_RS02585 [WP_069797658_1] or EB819_RS06885 [WP_069798058_1]

43. L-alanyl-L-glutamate transport via diffusion (extracellular to periplasm)
   L-alanine-L-glutamate [extracellular space] ⇌ L-alanine-L-glutamate [periplasm]

44. Lactose transport via diffusion (extracellular to periplasm)
   Lactose [extracellular space] ⇌ Lactose [periplasm]

45. L-leucine transport via diffusion (extracellular to periplasm)
   L-Leucine [extracellular space] ⇌ L-Leucine [periplasm]
   Genes: EB819_RS02585 [WP_069797658_1] or EB819_RS06885 [WP_069798058_1]

46. Melibiose transport via diffusion (extracellular to periplasm)
   Melibiose [extracellular space] ⇌ Melibiose [periplasm]

47. Methanol transport via diffusion (extracellular to periplasm)
   Methanol [extracellular space] ⇌ Methanol [periplasm]
   Genes: EB819_RS02585 [WP_069797658_1] or EB819_RS06885 [WP_069798058_1]

48. Magnesium (Mg+2) transport via diffusion (extracellular to periplasm)
   Magnesium [extracellular space] ⇌ Magnesium [periplasm]
   Genes: EB819_RS02585 [WP_069797658_1] or EB819_RS06885 [WP_069798058_1]

49. Sodium transport via diffusion (extracellular to periplasm)
   Sodium [extracellular space] ⇌ Sodium [periplasm]
   Genes: EB819_RS02585 [WP_069797658_1] or EB819_RS06885 [WP_069798058_1]

50. Ammonia transport via diffusion (extracellular to periplasm)
   Ammonium [extracellular space] ⇌ Ammonium [periplasm]
   Genes: EB819_RS02585 [WP_069797658_1] or EB819_RS06885 [WP_069798058_1] (can also be spontaneous)

51. Nickel transport via diffusion (extracellular to periplasm)
   Nickel [extracellular space] ⇌ Nickel [periplasm]
   Genes: EB819_RS02585 [WP_069797658_1] or EB819_RS06885 [WP_069798058_1]

52. Nitrite transport via diffusion (extracellular to periplasm)
   Nitrite [extracellular space] ⇌ Nitrite [periplasm]
   Genes: EB819_RS02585 [WP_069797658_1] or EB819_RS06885 [WP_069798058_1]

53. Nitrate transport via diffusion (extracellular to periplasm)
   Nitrate [extracellular space] ⇌ Nitrate [periplasm]
   Genes: EB819_RS02585 [WP_069797658_1] or EB819_RS06885 [WP_069798058_1]

54. Phosphate transport via diffusion (extracellular to periplasm)
   Phosphate [extracellular space] ⇌ Phosphate [periplasm]
   Genes: EB819_RS02585 [WP_069797658_1] or EB819_RS06885 [WP_069798058_1]

55. Propionate transport via diffusion
   Propionate (n-C3:0) [extracellular space] ⇌ Propionate (n-C3:0) [periplasm]
   Genes: EB819_RS02585 [WP_069797658_1] or EB819_RS06885 [WP_069798058_1]

56. Pyruvate transport via diffusion (extracellular to periplasm)
   Pyruvate [extracellular space] ⇌ Pyruvate [periplasm]
   Genes: EB819_RS02585 [WP_069797658_1] or EB819_RS06885 [WP_069798058_1]

57. Shikimate transport via diffusion (extracellular to periplasm)
   Shikimate [extracellular space] ⇌ Shikimate [periplasm]

58. Sulfite transport via diffusion (extracellular to periplasm)
   Sulfite [extracellular space] ⇌ Sulfite [periplasm]
   Genes: EB819_RS02585 [WP_069797658_1] or EB819_RS06885 [WP_069798058_1]

59. Sulfate transport via diffusion (extracellular to periplasm)
   Sulfate [extracellular space] ⇌ Sulfate [periplasm]
   Genes: EB819_RS02585 [WP_069797658_1] or EB819_RS06885 [WP_069798058_1]

60. D-tartrate transport via diffusion (extracellular to periplasm)
   D-tartrate [extracellular space] ⇌ D-tartrate [periplasm]

61. Taurine transport via diffusion (extracellular to periplasm)
   Taurine [extracellular space] ⇌ Taurine [periplasm]
   Genes: EB819_RS02585 [WP_069797658_1] or EB819_RS06885 [WP_069798058_1]

62. Thiosulfate transport via diffusion (extracellular to periplasm)
   Thiosulfate [extracellular space] ⇌ Thiosulfate [periplasm]
   Genes: EB819_RS02585 [WP_069797658_1] or EB819_RS06885 [WP_069798058_1]

63. UDPgalactose transport via diffusion (extracellular to periplasm)
   UDPgalactose [extracellular space] ⇌ UDPgalactose [periplasm]

64. UDPglucose transport via diffusion (extracellular to periplasm)
   UDPglucose [extracellular space] ⇌ UDPglucose [periplasm]

65. L-valine transport via diffusion (extracellular to periplasm)
   L-Valine [extracellular space] ⇌ L-Valine [periplasm]
   Genes: EB819_RS02585 [WP_069797658_1] or EB819_RS06885 [WP_069798058_1]

66. Zinc (Zn+2) transport via diffusion (extracellular to periplasm)
   Zinc [extracellular space] ⇌ Zinc [periplasm]
   Genes: EB819_RS02585 [WP_069797658_1] or EB819_RS06885 [WP_069798058_1]